Gut microbiome atlas model msp_0970: Nitrotoluene degradation
Organism: Collinsella bouchesdurhonensis (metagenomic species pangenome msp_0970)
3 reactions.
The model file names no subsystems; reactions are grouped by the subsystem or pathway that their identifiers have in BiGG, VMH, KEGG or MetaCyc, so a group may be only a fragment of its pathway.

- 2 NADPH + 2 H+ + Trinitrotoluene → H2O + 2 NADP + 4-Hydroxylamino-2,6-dinitrotoluene in the cytosol. rxn07804 (EC 1.-.-.-), no gene assigned.
- 2 NADH + 2 H+ + Trinitrotoluene → H2O + 2 NAD + 4-Hydroxylamino-2,6-dinitrotoluene in the cytosol. rxn07807 (EC 1.-.-.-), no gene assigned.
- 2 NADH + 2 H+ + Trinitrotoluene ⇌ H2O + 2 NAD + 2-Hydroxylamino-4,6-dinitrotoluene in the cytosol. rxn07832 (EC 1.-.-.-), no gene assigned.